3-hydroxypropanoate cycle in an organism or community that the file does not name
Subsystem of output_orthofinder_from_ec042 (PaulineGHG/aucomana), a genome-scale metabolic model of an organism or community that the file does not name. It holds 4 reactions and 7 genes.

- (R)-methylmalonyl-CoA <-> succinyl-CoA in the cytosol. methylmalonyl-CoA mutase, encoded by ECIAI1_3037.
- hydrogencarbonate + H+ <-> CO2 + H2O in the cytosol. carbonic anhydrase, encoded by (ECIAI1_0341) or (ECIAI1_0124).
- a [biotin carboxyl-carrier-protein dimer]-N6-biotinyl-L-lysine + hydrogencarbonate + ATP -> phosphate + a [carboxyl-carrier protein dimer]-N6-carboxybiotinyl-L-lysine + ADP + H+ in the cytosol. biotin carboxylase (acetyl-CoA carboxylase subunit A), encoded by ECIAI1_3399.
- acetyl-CoA + a [carboxyl-carrier protein dimer]-N6-carboxybiotinyl-L-lysine -> malonyl-CoA + a [biotin carboxyl-carrier-protein dimer]-N6-biotinyl-L-lysine in the cytosol. acetyl-coenzyme A carboxylase carboxyl transferase beta subunit, encoded by (ECIAI1_0185) or (ECIAI1_2396) or (ECIAI1_2393) or (ECIAI1_3399).

Genes: ECIAI1_3399, ECIAI1_3037, ECIAI1_0185, ECIAI1_2396, ECIAI1_2393, ECIAI1_0341, ECIAI1_0124